Chloroalkane and chloroalkene degradation - Amycolatopsis sp. EV170708-02-1
KEGG pathway amye00625
Organism: Amycolatopsis sp. EV170708-02-1 (Prokaryotes > Bacteria > Actinomycetota > Amycolatopsis)
Genes are placed on KEGG's reference pathway by orthology. The organism may not use every step.
Class: Metabolism > Xenobiotics biodegradation and metabolism

Reactions:
* 1,2-Dichloroethane => 2-Chloroethanol. 1,2-Dichloroethane + H2O <=> 2-Chloroethanol + Hydrochloric acid (R05284, EC 3.8.1.5). Catalysed by haloalkane dehalogenase: MJQ72_20695, MJQ72_40845.
* Chloroacetaldehyde => Chloroacetic acid. Chloroacetaldehyde + NAD+ + H2O <=> Chloroacetic acid + NADH + H+ (R05286, EC 1.2.1.3). Catalysed by aldehyde dehydrogenase (NAD+): MJQ72_07440, MJQ72_37110.
* Chloroacetic acid => Glycolate. Chloroacetic acid + H2O <=> Glycolate + Hydrochloric acid (R05287, EC 3.8.1.2, 3.8.1.3). Catalysed by 2-haloacid dehalogenase: MJQ72_11095; haloacetate dehalogenase: MJQ72_23210.
* trans-1,3-Dichloropropene => trans-3-Chloro-2-propene-1-ol. trans-1,3-Dichloropropene + H2O <=> trans-3-Chloro-2-propene-1-ol + Hydrochloric acid (R05367, EC 3.8.1.5). Catalysed by haloalkane dehalogenase: MJQ72_20695, MJQ72_40845.
* trans-3-Chloro-2-propene-1-ol => trans-3-Chloroallyl aldehyde. trans-3-Chloro-2-propene-1-ol + NAD+ <=> trans-3-Chloroallyl aldehyde + NADH + H+ (R05233, EC 1.1.1.1). Catalysed by alcohol dehydrogenase, propanol-preferring: MJQ72_13825, MJQ72_21670.
* trans-3-Chloroallyl aldehyde => trans-3-Chloroacrylic acid. trans-3-Chloroallyl aldehyde + H2O <=> trans-3-Chloroacrylic acid + 2 H+ (R05237, EC 1.2.1.3). Catalysed by aldehyde dehydrogenase (NAD+): MJQ72_07440, MJQ72_37110.
* cis-1,3-Dichloropropene => cis-3-Chloro-2-propene-1-ol. cis-1,3-Dichloropropene + H2O <=> cis-3-Chloro-2-propene-1-ol + Hydrochloric acid (R05368, EC 3.8.1.5). Catalysed by haloalkane dehalogenase: MJQ72_20695, MJQ72_40845.
* cis-3-Chloro-2-propene-1-ol => cis-3-Chloroallyl aldehyde. cis-3-Chloro-2-propene-1-ol + NAD+ <=> cis-3-Chloroallyl aldehyde + NADH + H+ (R05234, EC 1.1.1.1). Catalysed by alcohol dehydrogenase, propanol-preferring: MJQ72_13825, MJQ72_21670.
* cis-3-Chloroallyl aldehyde => cis-3-Chloroacrylic acid. cis-3-Chloroallyl aldehyde + H2O <=> cis-3-Chloroacrylic acid + 2 H+ (R05238, EC 1.2.1.3). Catalysed by aldehyde dehydrogenase (NAD+): MJQ72_07440, MJQ72_37110.
